Cardiolipin Biosynthesis CL(i-12:0/a-25:0/i-17:0/18:2(9Z,11Z))[rac] (SMP0371963)

Organism: Homo sapiens
Category: Metabolite Pathway / Metabolic

Summary
Cardiolipin (CL) is an important component of the inner mitochondrial membrane where it constitutes about 20% of the total lipid composition. It is essential for the optimal function of numerous enzymes that are involved in mitochondrial energy metabolism (Wikipedia). Cardiolipin biosynthesis occurs mainly in the mitochondria, but there also exists an alternative synthesis route for CDP-diacylglycerol that takes place in the endoplasmic reticulum. This second route may supplement this pathway. All membrane-localized enzymes are coloured dark green in the image. First, dihydroxyacetone phosphate (or glycerone phosphate) from glycolysis is used by the cytosolic enzyme glycerol-3-phosphate dehydrogenase [NAD(+)] to synthesize sn-glycerol 3-phosphate. Second, the mitochondrial outer membrane enzyme glycerol-3-phosphate acyltransferase esterifies an acyl-group to the sn-1 position of sn-glycerol 3-phosphate to form 1-acyl-sn-glycerol 3-phosphate (lysophosphatidic acid or LPA). Third, the enzyme 1-acyl-sn-glycerol-3-phosphate acyltransferase converts LPA into phosphatidic acid (PA or 1,2-diacyl-sn-glycerol 3-phosphate) by esterifying an acyl-group to the sn-2 position of the glycerol backbone. PA is then transferred to the inner mitochondrial membrane to continue cardiolipin synthesis. Fourth, magnesium-dependent phosphatidate cytidylyltransferase catalyzes the conversion of PA into CDP-diacylglycerol. Fifth, CDP-diacylglycerol--glycerol-3-phosphate 3-phosphatidyltransferase synthesizes phosphatidylglycerophosphate (PGP). Sixth, phosphatidylglycerophosphatase and protein-tyrosine phosphatase dephosphorylates PGP to form phosphatidylglycerol (PG). Last, cardiolipin synthase catalyzes the synthesis of cardiolipin by transferring a phosphatidyl group from a second CDP-diacylglycerol to PG. It requires a divalent metal cation cofactor.

Reactions among these elements
1. Dihydroxyacetone phosphate + NADH => Glycerol 3-phosphate + NAD; catalysed by Glycerol-3-phosphate dehydrogenase [NAD(+)], cytoplasmic (GPD1)
2. Isododecanoyl-CoA + Glycerol 3-phosphate => Coenzyme A + LysoPA(i-12:0/0:0); catalysed by Glycerol-3-phosphate acyltransferase (GPAM)
3. LysoPA(i-12:0/0:0) + Anteisopentacosanoyl-CoA => PA(i-12:0/a-25:0) + Coenzyme A; catalysed by 1-Acyl-sn-glycerol-3-phosphate acyltransferase epsilon (AGPAT5)
4. Cytidine triphosphate + PA(i-12:0/a-25:0) => Pyrophosphate + CDP-DG(i-12:0/a-25:0); catalysed by Phosphatidate cytidylyltransferase 2 (CDS2)
5. CDP-DG(i-12:0/a-25:0) + Glycerol 3-phosphate => PGP(i-12:0/a-25:0) + Cytidine monophosphate; catalysed by CDP-diacylglycerol--glycerol-3-phosphate 3-phosphatidyltransferase, mitochondrial (PGS1)

Proteins
Glycerol-3-phosphate dehydrogenase [NAD(+)], cytoplasmic (GPD1, P21695); 1-Acyl-sn-glycerol-3-phosphate acyltransferase epsilon (AGPAT5, Q9NUQ2); Phosphatidate cytidylyltransferase 2 (CDS2, O95674); CDP-diacylglycerol--glycerol-3-phosphate 3-phosphatidyltransferase, mitochondrial (PGS1, Q32NB8); Phosphatidylglycerophosphatase and protein-tyrosine phosphatase 1 (PTPMT1, Q8WUK0); Cardiolipin synthase (CRLS1, Q9UJA2); Glycerol-3-phosphate acyltransferase

Genes in the diagram
GPAM

Metabolites
Anteisopentacosanoyl-CoA; CDP-DG(i-12:0/a-25:0); CDP-DG(i-17:0/18:2(9Z,11Z)); Coenzyme A; Cytidine monophosphate; Cytidine triphosphate; Dihydroxyacetone phosphate; Glycerol 3-phosphate; Hydrogen Ion; Isododecanoyl-CoA; LysoPA(i-12:0/0:0); NAD; NADH; PA(i-12:0/a-25:0); PG(16:0/16:0); PGP(i-12:0/a-25:0); Phosphate; Pyrophosphate; Water

References
PMID 16678169, PMID 21173190, PMID 22409430, PMID 18238778, PMID 16460752, PMID 24549054, PMID 7772607, PMID 14702039, PMID 17974005